A KEGG organism pathway
Organism: Neofusicoccum parvum (Eukaryotes > Fungi > Ascomycetes > Dothideomycetes) (part 10 of 10)
Projected from a reference pathway through KEGG orthologs, so not all of it need apply to this organism.

Further reactions
  3'-UMP <=> Uridine. 3'-UMP + H2O <=> Uridine + Orthophosphate (R01877, EC 3.1.3.6). Catalysed by 5'/3'-nucleotidase: UCRNP2_3967.
  Cyanate <=> Carbamate. Cyanate + H+ + HCO3- <=> CO2 + Carbamate (R03546, EC 4.2.1.104). Catalysed by cyanate lyase: UCRNP2_7415.
  Carbamate <=> Carbamoyl phosphate. ATP + Carbamate <=> ADP + Carbamoyl phosphate (R01395, EC 6.3.5.5). Catalysed by carbamoyl-phosphate synthase large subunit: UCRNP2_5282; carbamoyl-phosphate synthase small subunit: UCRNP2_1146; carbamoyl-phosphate synthase / aspartate carbamoyltransferase: UCRNP2_6662.
  D-Allose 6-phosphate <=> D-Allulose 6-phosphate (R09030, EC 5.3.1.6). Catalysed by ribose 5-phosphate isomerase B: UCRNP2_2314.
  Linoleate <=> Phosphatidylcholine. Phosphatidylcholine + H2O <=> 1-Acyl-sn-glycero-3-phosphocholine + Linoleate (R07064, EC 3.1.1.4). Catalysed by TAG lipase / steryl ester hydrolase / phospholipase A2 / LPA acyltransferase: UCRNP2_4349; cytosolic phospholipase A2: UCRNP2_3425.
  Glutaminyl-tRNA <=> L-Glutamine. ATP + L-Glutamine + tRNA(Gln) <=> AMP + Diphosphate + Glutaminyl-tRNA (R03652, EC 6.1.1.18). Catalysed by glutaminyl-tRNA synthetase: UCRNP2_431.
  5,6-Dihydroxyindole <=> Indole-5,6-quinone. 2 5,6-Dihydroxyindole + Oxygen <=> 2 Indole-5,6-quinone + 2 H2O (R04884, EC 1.14.18.1). Catalysed by tyrosinase: UCRNP2_1491, UCRNP2_2531, UCRNP2_2887, UCRNP2_3166, UCRNP2_4253, UCRNP2_5576, UCRNP2_762, UCRNP2_763, UCRNP2_8263, UCRNP2_8733.
  Aminoacetone <=> Methylglyoxal. Aminoacetone + H2O + Oxygen <=> Methylglyoxal + Ammonia + Hydrogen peroxide (R02529, EC 1.4.3.21, 1.4.3.4). Catalysed by monoamine oxidase: UCRNP2_2536, UCRNP2_2603, UCRNP2_5160, UCRNP2_8185; primary-amine oxidase: UCRNP2_10268, UCRNP2_2618, UCRNP2_4417, UCRNP2_5419, UCRNP2_5899, UCRNP2_6113, UCRNP2_7756, UCRNP2_803.
  Phylloquinone <=> Phylloquinol. Phylloquinone + NADH + H+ <=> Phylloquinol + NAD+ (R03816, EC 1.6.5.2). Catalysed by NAD(P)H dehydrogenase (quinone): UCRNP2_4209.
  Tryparedoxin <=> Tryparedoxin disulfide. 2'-Deoxyribonucleoside diphosphate + Tryparedoxin disulfide + H2O <=> Ribonucleoside diphosphate + Tryparedoxin (R08363, EC 1.17.4.1). Catalysed by ribonucleoside-diphosphate reductase subunit M1: UCRNP2_5331; ribonucleoside-diphosphate reductase subunit M2: UCRNP2_6413.
  Protein lysine <=> Protein N6-methyl-L-lysine. Protein lysine + S-Adenosyl-L-methionine <=> Protein N6-methyl-L-lysine + S-Adenosyl-L-homocysteine (R03875, EC 2.1.1.354, 2.1.1.355, 2.1.1.360). Catalysed by [histone H3]-lysine4 N-trimethyltransferase ASH1L: UCRNP2_7239; [histone H3]-lysine9 N-trimethyltransferase SUV39H: UCRNP2_4835; [histone H3]-lysine4 N-trimethyltransferase SETD1: UCRNP2_10139; [histone H3]-lysine79 N-trimethyltransferase: UCRNP2_8424.
  Protein N6-methyl-L-lysine <=> Protein N6,N6-dimethyl-L-lysine. S-Adenosyl-L-methionine + Protein N6-methyl-L-lysine <=> S-Adenosyl-L-homocysteine + Protein N6,N6-dimethyl-L-lysine (R04866, EC 2.1.1.354, 2.1.1.355, 2.1.1.360, 2.1.1.362). Catalysed by [histone H3]-lysine4 N-trimethyltransferase ASH1L: UCRNP2_7239; [histone H3]-lysine9 N-trimethyltransferase SUV39H: UCRNP2_4835; [histone H3]-lysine4 N-trimethyltransferase SETD1: UCRNP2_10139; [histone H3]-lysine79 N-trimethyltransferase: UCRNP2_8424; [histone H4]-N-methyl-L-lysine20 N-methyltransferase: UCRNP2_2977.
  Protein N6,N6-dimethyl-L-lysine <=> Protein N6,N6,N6-trimethyl-L-lysine. S-Adenosyl-L-methionine + Protein N6,N6-dimethyl-L-lysine <=> S-Adenosyl-L-homocysteine + Protein N6,N6,N6-trimethyl-L-lysine (R04867, EC 2.1.1.354, 2.1.1.355, 2.1.1.360). Catalysed by [histone H3]-lysine4 N-trimethyltransferase ASH1L: UCRNP2_7239; [histone H3]-lysine9 N-trimethyltransferase SUV39H: UCRNP2_4835; [histone H3]-lysine4 N-trimethyltransferase SETD1: UCRNP2_10139; [histone H3]-lysine79 N-trimethyltransferase: UCRNP2_8424.
  Glutaminyl-tRNA <=> L-Glutamyl-tRNA(Gln). Glutaminyl-tRNA + L-Glutamate + Orthophosphate + ADP <=> L-Glutamyl-tRNA(Gln) + L-Glutamine + ATP + H2O (R03905, EC 6.3.5.7). Catalysed by aspartyl-tRNA(Asn)/glutamyl-tRNA(Gln) amidotransferase subunit A: UCRNP2_3355; aspartyl-tRNA(Asn)/glutamyl-tRNA(Gln) amidotransferase subunit B: UCRNP2_6498.
  3'-CMP <=> Cytidine. 3'-CMP + H2O <=> Cytidine + Orthophosphate (R02370, EC 3.1.3.6). Catalysed by 5'/3'-nucleotidase: UCRNP2_3967.
  3-Hydroxyisovaleryl-CoA <=> 3-Methylcrotonyl-CoA. 3-Hydroxyisovaleryl-CoA <=> 3-Methylcrotonyl-CoA + H2O (R04137, EC 4.2.1.17). Catalysed by enoyl-CoA hydratase: UCRNP2_3213, UCRNP2_4123.
  Globoside <=> alpha-D-Galactosyl-(1->4)-beta-D-galactosyl-(1->4)-beta-D-glucosyl-(1<->1)-ceramide. alpha-D-Galactosyl-(1->4)-beta-D-galactosyl-(1->4)-beta-D-glucosyl-(1<->1)-ceramide + N-Acetyl-D-galactosamine <=> Globoside + H2O (R04184, EC 3.2.1.52). Catalysed by hexosaminidase: UCRNP2_3307, UCRNP2_8712, UCRNP2_9287.
  alpha-D-Galactosyl-(1->4)-beta-D-galactosyl-(1->4)-beta-D-glucosyl-(1<->1)-ceramide <=> Lactosylceramide. alpha-D-Galactosyl-(1->4)-beta-D-galactosyl-(1->4)-beta-D-glucosyl-(1<->1)-ceramide + H2O <=> D-Galactose + Lactosylceramide (R03618, EC 3.2.1.22). Catalysed by alpha-galactosidase: UCRNP2_2238, UCRNP2_405, UCRNP2_5439, UCRNP2_7787.
  (2S,3S)-3-Hydroxy-2-methylbutanoyl-CoA <=> 2-Methylbut-2-enoyl-CoA. (2S,3S)-3-Hydroxy-2-methylbutanoyl-CoA <=> 2-Methylbut-2-enoyl-CoA + H2O (R04204, EC 4.2.1.17). Catalysed by enoyl-CoA hydratase: UCRNP2_3213, UCRNP2_4123.
  2-Methylbut-2-enoyl-CoA <=> (S)-2-Methylbutanoyl-CoA. (S)-2-Methylbutanoyl-CoA + Acceptor <=> 2-Methylbut-2-enoyl-CoA + Reduced acceptor (R03172, EC 1.3.8.7). Catalysed by acyl-CoA dehydrogenase: UCRNP2_2504.
  2-Aminoethylphosphonate <=> CMP-2-aminoethylphosphonate. CTP + 2-Aminoethylphosphonate <=> Diphosphate + CMP-2-aminoethylphosphonate (R04247, EC 2.7.7.14). Catalysed by ethanolamine-phosphate cytidylyltransferase: UCRNP2_2484.
  CMP-2-aminoethylphosphonate <=> Diacylglyceryl-2-aminoethylphosphonate. CMP-2-aminoethylphosphonate + 1,2-Diacyl-sn-glycerol <=> CMP + Diacylglyceryl-2-aminoethylphosphonate (R04920, EC 2.7.8.1). Catalysed by ethanolaminephosphotransferase: UCRNP2_1312, UCRNP2_9271.
  trans-3-Hydroxy-L-proline <=> 1-Pyrroline-2-carboxylate. trans-3-Hydroxy-L-proline <=> 1-Pyrroline-2-carboxylate + H2O (R04374, EC 4.2.1.77). Catalysed by trans-L-3-hydroxyproline dehydratase: UCRNP2_5499.
  O-1-Alk-1-enyl-2-acyl-sn-glycero-3-phosphoethanolamine <=> 1-Alkenyl-2-acylglycerol. O-1-Alk-1-enyl-2-acyl-sn-glycero-3-phosphoethanolamine + H2O <=> 1-Alkenyl-2-acylglycerol + Ethanolamine phosphate (R07381, EC 3.1.4.3). Catalysed by phospholipase C: UCRNP2_3699.
  O-1-Alk-1-enyl-2-acyl-sn-glycero-3-phosphoethanolamine <=> 1-Alkenyl-2-acylglycerol. O-1-Alk-1-enyl-2-acyl-sn-glycero-3-phosphoethanolamine + CMP <=> 1-Alkenyl-2-acylglycerol + CDP-ethanolamine (R07384, EC 2.7.8.1). Catalysed by ethanolaminephosphotransferase: UCRNP2_1312, UCRNP2_9271.
  O-1-Alk-1-enyl-2-acyl-sn-glycero-3-phosphoethanolamine <=> 2-Acyl-1-(1-alkenyl)-sn-glycero-3-phosphate. O-1-Alk-1-enyl-2-acyl-sn-glycero-3-phosphoethanolamine + H2O <=> 2-Acyl-1-(1-alkenyl)-sn-glycero-3-phosphate + Ethanolamine (R07385, EC 3.1.4.4). Catalysed by phospholipase D1/2: UCRNP2_3426, UCRNP2_5433, UCRNP2_7414.
  N-Acetyl-D-galactosaminyl-(N-acetylneuraminyl)-D-galactosyl-D-glucosylceramide <=> GM3. N-Acetyl-D-galactosaminyl-(N-acetylneuraminyl)-D-galactosyl-D-glucosylceramide + H2O <=> GM3 + N-Acetyl-D-galactosamine (R04586, EC 3.2.1.52). Catalysed by hexosaminidase: UCRNP2_3307, UCRNP2_8712, UCRNP2_9287.
  5-Hydroxyindoleacetaldehyde <=> 5-Hydroxyindoleacetate. 5-Hydroxyindoleacetaldehyde + NAD+ + H2O <=> 5-Hydroxyindoleacetate + H+ + NADH (R04903, EC 1.2.1.3). Catalysed by aldehyde dehydrogenase (NAD+): UCRNP2_1208, UCRNP2_324, UCRNP2_4374, UCRNP2_7353, UCRNP2_8024, UCRNP2_9058.
  5-Hydroxykynurenamine <=> 4,6-Dihydroxyquinoline. 5-Hydroxykynurenamine + H2O + Oxygen <=> 4,6-Dihydroxyquinoline + Ammonia + Hydrogen peroxide + H2O (R04908, EC 1.4.3.4). Catalysed by monoamine oxidase: UCRNP2_2536, UCRNP2_2603, UCRNP2_5160, UCRNP2_8185.
  5-Hydroxykynurenamine <=> 5-Hydroxykynurenine. 5-Hydroxykynurenamine + CO2 <=> 5-Hydroxykynurenine (R04909, EC 4.1.1.28). Catalysed by aromatic-L-amino-acid/L-tryptophan decarboxylase: UCRNP2_3536.
  Se-Methyl-L-selenocysteine <=> Methaneselenol. Se-Methyl-L-selenocysteine + H2O <=> Pyruvate + Ammonia + Methaneselenol (R09366, EC 4.4.1.1). Catalysed by cystathionine gamma-lyase: UCRNP2_4507.
  L-Selenocysteine <=> L-Selenocystathionine. O-Phosphorylhomoserine + L-Selenocysteine <=> L-Selenocystathionine + Orthophosphate (R04944, EC 2.5.1.48). Catalysed by cystathionine gamma-synthase: UCRNP2_4808, UCRNP2_5148.
  L-Selenocystathionine <=> Selenohomocysteine. L-Selenocystathionine + H2O <=> Selenohomocysteine + Ammonia + Pyruvate (R04941, EC 4.4.1.13). Catalysed by cysteine-S-conjugate beta-lyase: UCRNP2_9883.
  Selenohomocysteine <=> L-Selenomethionine. Selenohomocysteine + 5-Methyltetrahydropteroyltri-L-glutamate <=> L-Selenomethionine + Tetrahydropteroyltri-L-glutamate (R09365, EC 2.1.1.14). Catalysed by 5-methyltetrahydropteroyltriglutamate--homocysteine methyltransferase: UCRNP2_4015.
  L-Selenomethionine <=> Methaneselenol. L-Selenomethionine + H2O <=> Methaneselenol + Ammonia + 2-Oxobutanoate (R04770, EC 4.4.1.1). Catalysed by cystathionine gamma-lyase: UCRNP2_4507.
  L-Selenomethionine <=> Selenomethionyl-tRNA(Met). ATP + L-Selenomethionine + tRNA(Met) <=> AMP + Diphosphate + Selenomethionyl-tRNA(Met) (R04773, EC 6.1.1.10). Catalysed by methionyl-tRNA synthetase: UCRNP2_2492, UCRNP2_4399.
  L-Selenocysteine <=> L-Selenocystathionine. O-Succinyl-L-homoserine + L-Selenocysteine <=> L-Selenocystathionine + Succinate (R04946, EC 2.5.1.48). Catalysed by cystathionine gamma-synthase: UCRNP2_4808, UCRNP2_5148.
  GA2 <=> Lactosylceramide. GA2 + H2O <=> Lactosylceramide + N-Acetyl-D-galactosamine (R03492, EC 3.2.1.52). Catalysed by hexosaminidase: UCRNP2_3307, UCRNP2_8712, UCRNP2_9287.
  Guanosine 3'-phosphate <=> Guanosine. Guanosine 3'-phosphate + H2O <=> Guanosine + Orthophosphate (R02148, EC 3.1.3.6). Catalysed by 5'/3'-nucleotidase: UCRNP2_3967.
  trans-3-Chloroacrylic acid <=> trans-3-Chloroallyl aldehyde. trans-3-Chloroallyl aldehyde + H2O <=> trans-3-Chloroacrylic acid + 2 H+ (R05237, EC 1.2.1.3). Catalysed by aldehyde dehydrogenase (NAD+): UCRNP2_1208, UCRNP2_324, UCRNP2_4374, UCRNP2_7353, UCRNP2_8024, UCRNP2_9058.
  trans-3-Chloroallyl aldehyde <=> trans-3-Chloro-2-propene-1-ol. trans-3-Chloro-2-propene-1-ol + NAD+ <=> trans-3-Chloroallyl aldehyde + NADH + H+ (R05233, EC 1.1.1.1). Catalysed by S-(hydroxymethyl)glutathione dehydrogenase / alcohol dehydrogenase: UCRNP2_2809; alcohol dehydrogenase, propanol-preferring: UCRNP2_3396, UCRNP2_39, UCRNP2_5688, UCRNP2_6670, UCRNP2_6868, UCRNP2_9389.
  cis-3-Chloroacrylic acid <=> cis-3-Chloroallyl aldehyde. cis-3-Chloroallyl aldehyde + H2O <=> cis-3-Chloroacrylic acid + 2 H+ (R05238, EC 1.2.1.3). Catalysed by aldehyde dehydrogenase (NAD+): UCRNP2_1208, UCRNP2_324, UCRNP2_4374, UCRNP2_7353, UCRNP2_8024, UCRNP2_9058.
  cis-3-Chloroallyl aldehyde <=> cis-3-Chloro-2-propene-1-ol. cis-3-Chloro-2-propene-1-ol + NAD+ <=> cis-3-Chloroallyl aldehyde + NADH + H+ (R05234, EC 1.1.1.1). Catalysed by S-(hydroxymethyl)glutathione dehydrogenase / alcohol dehydrogenase: UCRNP2_2809; alcohol dehydrogenase, propanol-preferring: UCRNP2_3396, UCRNP2_39, UCRNP2_5688, UCRNP2_6670, UCRNP2_6868, UCRNP2_9389.
  Chloroacetic acid <=> Chloroacetaldehyde. Chloroacetaldehyde + NAD+ + H2O <=> Chloroacetic acid + NADH + H+ (R05286, EC 1.2.1.3). Catalysed by aldehyde dehydrogenase (NAD+): UCRNP2_1208, UCRNP2_324, UCRNP2_4374, UCRNP2_7353, UCRNP2_8024, UCRNP2_9058.
  1-Phosphatidyl-1D-myo-inositol 3,5-bisphosphate <=> 1-Phosphatidyl-1D-myo-inositol 3-phosphate. ATP + 1-Phosphatidyl-1D-myo-inositol 3-phosphate <=> ADP + 1-Phosphatidyl-1D-myo-inositol 3,5-bisphosphate (R05802, EC 2.7.1.150). Catalysed by 1-phosphatidylinositol-3-phosphate 5-kinase: UCRNP2_1841.
  L-Allothreonine <=> Glycine. L-Allothreonine <=> Glycine + Acetaldehyde (R06171, EC 4.1.2.48). Catalysed by threonine aldolase: UCRNP2_7640.
  D-Arabitol <=> D-Xylulose. D-Arabitol + NADP+ <=> D-Xylulose + NADPH + H+ (R07143, EC 1.1.1.287). Catalysed by D-arabinitol dehydrogenase (NADP+): UCRNP2_4574.
  D-Arabitol <=> D-Ribulose. D-Arabitol + NADP+ <=> D-Ribulose + NADPH + H+ (R07144, EC 1.1.1.287). Catalysed by D-arabinitol dehydrogenase (NADP+): UCRNP2_4574.
  D-Sorbitol <=> L-Sorbose. D-Sorbitol + NADP+ <=> L-Sorbose + NADPH + H+ (R07346, EC 1.1.1.289). Catalysed by sorbose reductase: UCRNP2_3500.
  1-(1-Alkenyl)-sn-glycero-3-phosphoethanolamine <=> O-1-Alk-1-enyl-2-acyl-sn-glycero-3-phosphoethanolamine. O-1-Alk-1-enyl-2-acyl-sn-glycero-3-phosphoethanolamine + H2O <=> 1-(1-Alkenyl)-sn-glycero-3-phosphoethanolamine + Carboxylate (R07379, EC 3.1.1.4). Catalysed by TAG lipase / steryl ester hydrolase / phospholipase A2 / LPA acyltransferase: UCRNP2_4349; cytosolic phospholipase A2: UCRNP2_3425.
  Phosphatidylinositol-3,4,5-trisphosphate <=> 1-Phosphatidyl-1D-myo-inositol 3,4-bisphosphate. Phosphatidylinositol-3,4,5-trisphosphate + H2O <=> 1-Phosphatidyl-1D-myo-inositol 3,4-bisphosphate + Orthophosphate (R09827, EC 3.1.3.36). Catalysed by inositol polyphosphate 5-phosphatase INPP5B/F: UCRNP2_5541; synaptojanin: UCRNP2_661.
  1D-chiro-Inositol <=> 1-Keto-D-chiro-inositol. 1D-chiro-Inositol + NAD+ <=> 1-Keto-D-chiro-inositol + NADH + H+ (R09951, EC 1.1.1.369). Catalysed by myo-inositol 2-dehydrogenase / D-chiro-inositol 1-dehydrogenase: UCRNP2_5256, UCRNP2_594, UCRNP2_8166.
  Linamarin <=> Acetone cyanohydrin. Linamarin + H2O <=> Acetone cyanohydrin + beta-D-Glucose (R10040, EC 3.2.1.21). Catalysed by beta-glucosidase: UCRNP2_1147, UCRNP2_2347, UCRNP2_282, UCRNP2_3280, UCRNP2_3571, UCRNP2_3675, UCRNP2_4352, UCRNP2_4519, UCRNP2_5367, UCRNP2_5423, UCRNP2_5488, UCRNP2_5863, UCRNP2_5978, UCRNP2_6575, UCRNP2_7463, UCRNP2_7557, UCRNP2_7733, UCRNP2_9426.
  Nitroalkane <=> Nitrite. Nitroalkane + H2O + Oxygen <=> Aldehyde + Nitrite + Hydrogen peroxide (R10388, EC 1.7.3.1). Catalysed by nitroalkane oxidase: UCRNP2_4550.
  Nitroalkane <=> Nitrite. Nitroalkane + H2O + Oxygen <=> Ketone + Nitrite + Hydrogen peroxide (R10389, EC 1.7.3.1). Catalysed by nitroalkane oxidase: UCRNP2_4550.
  Propan-2-ol <=> Acetone. Propan-2-ol + NAD+ <=> Acetone + NADH + H+ (R10703, EC 1.1.1.-). Catalysed by alcohol dehydrogenase: UCRNP2_6410.
  L-Rhamnose <=> L-Rhamnono-1,4-lactone. L-Rhamnose + NADP+ <=> L-Rhamnono-1,4-lactone + NADPH + H+ (R10788, EC 1.1.1.377, 1.1.1.378). Catalysed by L-rhamnose 1-dehydrogenase: UCRNP2_3170.
  Very-long-chain (3R)-3-hydroxyacyl-CoA <=> Very-long-chain 3-oxoacyl-CoA. Very-long-chain (3R)-3-hydroxyacyl-CoA + NADP+ <=> Very-long-chain 3-oxoacyl-CoA + NADPH + H+ (R10826, EC 1.1.1.330). Catalysed by 17beta-estradiol 17-dehydrogenase / very-long-chain 3-oxoacyl-CoA reductase: UCRNP2_9795.
  Very-long-chain (3R)-3-hydroxyacyl-CoA <=> Very-long-chain trans-2,3-dehydroacyl-CoA. Very-long-chain (3R)-3-hydroxyacyl-CoA <=> Very-long-chain trans-2,3-dehydroacyl-CoA + H2O (R10827, EC 4.2.1.134). Catalysed by very-long-chain (3R)-3-hydroxyacyl-CoA dehydratase: UCRNP2_4724.
  L-Allothreonine <=> L-2-Amino-3-oxobutanoic acid. L-Allothreonine + NADP+ <=> L-2-Amino-3-oxobutanoic acid + NADPH + H+ (R10851, EC 1.1.1.381). Catalysed by 3-hydroxy acid dehydrogenase / malonic semialdehyde reductase: UCRNP2_7957, UCRNP2_8370.
  (S)-2-Aminobutanoate <=> 2-Oxobutanoate. (S)-2-Aminobutanoate + 2-Oxoglutarate <=> 2-Oxobutanoate + L-Glutamate (R10991, EC 2.6.1.42). Catalysed by branched-chain amino acid aminotransferase: UCRNP2_3238, UCRNP2_4035, UCRNP2_7458, UCRNP2_7923, UCRNP2_8996.
  (S)-2-Aminobutanoate <=> gamma-L-Glutamyl-L-2-aminobutyrate. ATP + L-Glutamate + (S)-2-Aminobutanoate <=> ADP + Orthophosphate + gamma-L-Glutamyl-L-2-aminobutyrate (R10993, EC 6.3.2.2). Catalysed by glutamate---cysteine ligase catalytic subunit: UCRNP2_3268; glutamate---cysteine ligase regulatory subunit: UCRNP2_2819.
  gamma-L-Glutamyl-L-2-aminobutyrate <=> Ophthalmate. ATP + gamma-L-Glutamyl-L-2-aminobutyrate + Glycine <=> ADP + Orthophosphate + Ophthalmate (R10994, EC 6.3.2.3). Catalysed by glutathione synthase: UCRNP2_5518.
  L-Rhamnose <=> L-Rhamnono-1,4-lactone. L-Rhamnose + NAD+ <=> L-Rhamnono-1,4-lactone + NADH + H+ (R10995, EC 1.1.1.378). Catalysed by L-rhamnose 1-dehydrogenase: UCRNP2_3170.
  Isomaltose <=> D-Glucose. Isomaltose + H2O <=> alpha-D-Glucose + D-Glucose (R01718, EC 3.2.1.10). Catalysed by oligo-1,6-glucosidase: UCRNP2_7598.
  1-Phosphatidyl-1D-myo-inositol 3,5-bisphosphate <=> 1-Phosphatidyl-1D-myo-inositol 3-phosphate. 1-Phosphatidyl-1D-myo-inositol 3,5-bisphosphate + H2O <=> 1-Phosphatidyl-1D-myo-inositol 3-phosphate + Orthophosphate (R12124, EC 3.1.3.-). Catalysed by phosphatidylinositol 3,5-bisphosphate 5-phosphatase: UCRNP2_5029.
  C22972 <=> C22966 + Hexadecanoic acid. C22972 + H2O <=> C22966 + Hexadecanoic acid (R12687, EC 3.-.-.-). Catalysed by GPI inositol-deacylase: UCRNP2_3389.
  C22966 <=> C22967. C22966 + H2O <=> C22967 + Unsaturated fatty acid (R13395, EC 3.1.1.-). Catalysed by post-GPI attachment to proteins factor 3: UCRNP2_2162.
  Daidzin <=> Daidzein. Daidzin + H2O <=> Daidzein + beta-D-Glucose (R13051, EC 3.2.1.21). Catalysed by beta-glucosidase: UCRNP2_1147, UCRNP2_2347, UCRNP2_282, UCRNP2_3280, UCRNP2_3571, UCRNP2_3675, UCRNP2_4352, UCRNP2_4519, UCRNP2_5367, UCRNP2_5423, UCRNP2_5488, UCRNP2_5863, UCRNP2_5978, UCRNP2_6575, UCRNP2_7463, UCRNP2_7557, UCRNP2_7733, UCRNP2_9426.
  beta-D-Fructose 2,6-bisphosphate <=> D-Fructose 6-phosphate. ATP + D-Fructose 6-phosphate <=> ADP + beta-D-Fructose 2,6-bisphosphate (R13202, EC 2.7.1.105). Catalysed by 6-phosphofructo-2-kinase: UCRNP2_98.

Other genes on the map
  UCRNP2_6359: putative ubiquinol-cytochrome c reductase iron-sulfur subunit protein [K00411; EC 7.1.1.8]
  UCRNP2_8056: putative cytochrome c1 protein [K00413]
  UCRNP2_10417: putative ubiquinol-cytochrome c reductase complex core protein 2 protein [K00415]
  UCRNP2_3061: putative ubiquionol cytochrome c reductase hinge protein [K00416]
  UCRNP2_4001: putative ubiquinol-cytochrome c reductase complex 14 kda protein [K00417]
  UCRNP2_10135: putative ubiquinol-cytochrome c reductase complex subunit protein [K00418]
  UCRNP2_3454: putative ubiquinol-cytochrome c reductase complex ubiquinone-binding protein [K00418]
  UCRNP2_2724: putative acyl- desaturase protein [K00507; EC 1.14.19.1]
  UCRNP2_9878: putative acyl- desaturase protein [K00507; EC 1.14.19.1]
  UCRNP2_3968: putative plasma membrane h+-atpase pma1 protein [K01535; EC 7.1.2.1]
  UCRNP2_4666: putative plasma membrane atpase protein [K01535; EC 7.1.2.1]
  UCRNP2_7697: putative atpase f0 complex subunit e mitochondrial protein [K01549]
  UCRNP2_4185: putative atp synthase subunit mitochondrial precursor protein [K02127]
  UCRNP2_6347: putative atp synthase subunit protein [K02128]
  UCRNP2_6066: putative atp synthase subunit alpha protein [K02132]
  UCRNP2_3661: putative atp synthase gamma chain protein [K02136]
  UCRNP2_8177: putative atp synthase oligomycin sensitivity conferral protein [K02137]
  UCRNP2_8279: putative atp synthase d mitochondrial protein [K02138]
  UCRNP2_9737: putative mitochondrial f1f0 atp synthase subunit f protein [K02139]
  UCRNP2_824: putative mitochondrial f1f0-atp synthase g protein [K02140]
  UCRNP2_7004: putative mitochondrial f1f0 atp synthase subunit atp14 protein [K02141]
  UCRNP2_139: hypothetical protein [K02143]
  UCRNP2_6166: putative vacuolar atp synthase subunit h protein [K02144]
  UCRNP2_10180: putative vacuolar atp synthase subunit d protein [K02146]
  UCRNP2_8178: putative vacuolar atp synthase subunit b protein [K02147]
  UCRNP2_2282: putative vacuolar atp synthase subunit c protein [K02148]
  UCRNP2_10032: putative vacuolar atp synthase subunit d protein [K02149]
  UCRNP2_7876: putative vacuolar atp synthase subunit e protein [K02150]
  UCRNP2_4428: putative vacuolar atp synthase subunit f protein [K02151]
  UCRNP2_7910: putative vacuolar atp synthase subunit protein [K02153]
  UCRNP2_1624: putative vacuolar atp synthase 98 kda subunit protein [K02154]
  UCRNP2_3833: putative vacuolar atpase proteolipid subunit c protein [K02155]
  UCRNP2_9049: putative vacuolar atp synthase 16 kda proteolipid subunit protein [K02155]
  UCRNP2_3032: putative cytochrome c oxidase assembly protein cox11 protein [K02258]
  UCRNP2_7642: putative tpa: cytochrome c oxidase copper chaperone cox17 protein [K02260]
  UCRNP2_79: putative cytochrome c oxidase subunit v protein [K02263]
  UCRNP2_7017: putative cytochrome c oxidase polypeptide vi protein [K02264]
  UCRNP2_6690: putative cytochrome c subunit protein [K02265]
  UCRNP2_4676: putative cytochrome c oxidase subunit via protein [K02266]
  UCRNP2_8194: putative cytochrome c oxidase polypeptide vib protein [K02267]
  UCRNP2_8999: putative cytochrome-c oxidase chain viic protein [K02272]
  UCRNP2_5773: putative glucosamine-6-phosphate isomerase protein [K02564; EC 3.5.99.6]
  UCRNP2_7255: putative acetyl-coenzyme a transporter 1 protein [K03372; EC 2.3.1.-]
  UCRNP2_8373: putative v-atpase proteolipid subunit protein [K03661]
  UCRNP2_1414: putative fad-dependent pyridine nucleotide-disulfide protein [K03885; EC 1.6.5.9]
  UCRNP2_3533: putative alternative nadh-dehydrogenase protein [K03885; EC 1.6.5.9]
  UCRNP2_3681: putative mitochondrial external nadh dehydrogenase protein [K03885; EC 1.6.5.9]
  UCRNP2_6653: putative nadh-ubiquinone oxidoreductase 64 kda subunit protein [K03885; EC 1.6.5.9]
  UCRNP2_9736: putative nadh-ubiquinone oxidoreductase 18 kda protein [K03937]
  UCRNP2_2109: putative nadh:ubiquinone oxidoreductase subunit protein [K03938]
  UCRNP2_1977: putative nadh-ubiquinone oxidoreductase protein [K03939]
  UCRNP2_8472: putative nadh-ubiquinone oxidoreductase 105 kda subunit protein [K03946]
  UCRNP2_9841: putative nadh-ubiquinone oxidoreductase 299 kda protein [K03949]
  UCRNP2_7611: putative nadh-ubiquinone oxidoreductase b14 protein [K03950]
  UCRNP2_9658: putative nadh-ubiquinone oxidoreductase kda subunit protein [K03952]
  UCRNP2_8239: putative nadh-ubiquinone oxidoreductase 39 kda protein [K03953]
  UCRNP2_5417: putative nadh-ubiquinone oxidoreductase b12 subunit protein [K03959]
  UCRNP2_922: putative nadh-ubiquinone oxidoreductase b18 protein [K03963]
  UCRNP2_9505: putative nadh:ubiquinone oxidoreductase kd subunit protein [K03964]
  UCRNP2_5118: putative nadh dehydrogenase 1 beta subcomplex subunit 9 protein [K03965]
  UCRNP2_5077: putative gpi transamidase component gaa1 protein [K05289]
  UCRNP2_6275: putative gpi transamidase component pig-s protein [K05291]
  UCRNP2_2376: putative gpi transamidase component gpi16 protein [K05292]
  UCRNP2_6255: putative gpi transamidase component pig-u protein [K05293]
  UCRNP2_1719: putative mannan polymerase complexes mnn9 subunit protein [K05529; EC 2.4.1.232]
  UCRNP2_7633: putative glycosyltransferase family 34 protein [K05531; EC 2.4.1.-]
  UCRNP2_719: putative alpha- -mannosyltransferase protein [K05532; EC 2.4.1.-]
  UCRNP2_5040: putative mannan polymerase ii complex anp1 subunit protein [K05533; EC 2.4.1.-]
  UCRNP2_8171: putative cytochrome c protein [K08738]
  UCRNP2_969: putative delta fatty acid desaturase protein [K10256; EC 1.14.19.6, 1.14.19.22]
  UCRNP2_1364: putative nadh-ubiquinone oxidoreductase subunit grim-19 protein [K11353]
  UCRNP2_7871: putative fructose- -bisphosphatase protein [K19029; EC 2.7.1.105, 3.1.3.46]
  UCRNP2_9030: putative 6-phosphofructo-2- protein [K19030; EC 2.7.1.105, 3.1.3.46]
  UCRNP2_6955: putative acyl-coenzyme a:6-aminopenicillanic-acid-acyltransferase 40 kda protein [K19200]
  UCRNP2_4021: putative trehalose phosphate synthase protein [K22337]
  UCRNP2_9247: putative oleate delta-12 desaturase protein [K22993; EC 1.14.19.6, 1.14.19.-]
  UCRNP2_5134: putative glycerol:h+ symporter protein [K25162]

The pathway described above: Metabolic pathways - Neofusicoccum parvum
KEGG pathway npa01100

Modules complete in this genome
  Valine/isoleucine biosynthesis, pyruvate => valine / 2-oxobutanoate => isoleucine (M00019)
  Serine biosynthesis, glycerate-3P => serine (M00020)
  Shikimate pathway, phosphoenolpyruvate + erythrose-4P => chorismate (M00022)
  Tryptophan biosynthesis, chorismate => tryptophan (M00023)
  Phenylalanine biosynthesis, chorismate => phenylpyruvate => phenylalanine (M00024)
  Tyrosine biosynthesis, chorismate => HPP => tyrosine (M00025)
  GABA (gamma-Aminobutyrate) shunt (M00027)
  C10-C20 isoprenoid biosynthesis, non-plant eukaryotes (M00367)
  Histidine biosynthesis, PRPP => histidine (M00026)
  Lysine biosynthesis, AAA pathway, 2-oxoglutarate => 2-aminoadipate => lysine (M00030)
  Ubiquinone biosynthesis, eukaryotes, 4-hydroxybenzoate + polyprenyl-PP => ubiquinone (M00128)
  Adenine ribonucleotide biosynthesis, IMP => ADP,ATP (M00049)
  Guanine ribonucleotide biosynthesis, IMP => GDP,GTP (M00050)
  Pyrimidine ribonucleotide biosynthesis, UMP => UDP/UTP,CDP/CTP (M00052)
  Polyamine biosynthesis, arginine => ornithine => putrescine (M00134)
  Formaldehyde assimilation, xylulose monophosphate pathway (M00344)
  Deoxyribonucleotide biosynthesis, ADP/GDP/CDP/UDP => dATP/dGTP/dCTP/dUTP (M00053)
  beta-Oxidation, acyl-CoA synthesis (M00086)
  C1-unit interconversion, eukaryotes (M00141)
  N-glycan precursor biosynthesis (M00055)
  Cysteine biosynthesis, homocysteine + serine => cysteine (M00338)
  Tyrosine degradation, tyrosine => homogentisate (M00044)
  NADH dehydrogenase (ubiquinone) Fe-S protein/flavoprotein complex, mitochondria (M00143)
  Succinate dehydrogenase (ubiquinone) (M00148)
  Citrate cycle, first carbon oxidation, oxaloacetate => 2-oxoglutarate (M00010)
  Citrate cycle, second carbon oxidation, 2-oxoglutarate => oxaloacetate (M00011)
  Glyoxylate cycle (M00012)
  Glycolysis, core module involving three-carbon compounds (M00002)
  Gluconeogenesis, oxaloacetate => fructose-6P (M00003)
  Pentose phosphate pathway (Pentose phosphate cycle) (M00004)
  PRPP biosynthesis, ribose-5P => PRPP (M00005)
  Lysine biosynthesis, 2-oxoglutarate => 2-oxoadipate (M00433)
  Pentose phosphate pathway, oxidative phase, glucose-6P => ribulose-5P (M00006)
  Glycolysis (Embden-Meyerhof pathway), glucose => pyruvate (M00001)
  Glutathione biosynthesis, glutamate => glutathione (M00118)
  Fatty acid elongation in endoplasmic reticulum (M00415)
  Pentose phosphate pathway, non-oxidative phase, fructose-6P => ribose-5P (M00007)
  Citrate cycle (TCA cycle, Krebs cycle) (M00009)
  Malonate semialdehyde pathway, propanoyl-CoA => acetyl-CoA (M00013)
  Proline biosynthesis, glutamate => proline (M00015)
  Methionine biosynthesis, aspartate => homoserine => methionine (M00017)
  Threonine biosynthesis, aspartate => homoserine => threonine (M00018)
  C5 isoprenoid biosynthesis, mevalonate pathway (M00095)
  Acylglycerol degradation (M00098)
  Sphingosine degradation (M00100)
  Assimilatory sulfate reduction, sulfate => H2S (M00176)
  UDP-Glc biosynthesis, Glc => UDP-Glc (M00549)
  Glycine cleavage system (M00621)
  Galactose degradation, Leloir pathway, galactose => alpha-D-glucose-1P (M00632)
  Assimilatory nitrate reduction, nitrate => ammonia (M00531)
  UDP-Gal biosynthesis, Gal => UDP-Gal (M00554)
  N-glycosylation by oligosaccharyltransferase (M00072)
  N-glycan precursor trimming (M00073)
  Isoleucine biosynthesis, threonine => 2-oxobutanoate => isoleucine (M00570)
  Leucine biosynthesis, 2-oxoisovalerate => 2-oxoisocaproate (M00432)
  Pectin degradation (M00081)
  Fatty acid biosynthesis, initiation (M00082)
  Fatty acid biosynthesis, elongation (M00083)
  Pyruvate oxidation, pyruvate => acetyl-CoA (M00307)
  Triacylglycerol biosynthesis (M00089)
  Phosphatidylcholine (PC) biosynthesis, PE => PC (M00091)
  Phosphatidylethanolamine (PE) biosynthesis, ethanolamine => PE (M00092)
  Phosphatidylethanolamine (PE) biosynthesis, PA => PS => PE (M00093)
  Heme biosynthesis, animals and fungi, glycine => heme (M00868)
  Arginine biosynthesis, ornithine => arginine (M00844)
  Glycogen degradation, glycogen => glucose-6P (M00855)
  Glycogen biosynthesis, glucose-1P => glycogen/starch (M00854)
  Lipoic acid biosynthesis, eukaryotes, octanoyl-ACP => dihydrolipoyl-H (M00882)
  UDP-GlcNAc biosynthesis, eukaryotes, Fru-6P => UDP-GlcNAc (M00892)
  Pyridoxal phosphate biosynthesis, R5P + glyceraldehyde-3P + glutamine => pyridoxal-P (M00916)
  Ergothioneine biosynthesis, fungi, histidine => ergothioneine (M01061)
  Ferricrocin biosynthesis, ornithine => ferricrocin (M01070)
  UDP-Galf biosynthesis, UDP-Glc => UDP-Galf (M01004)
  GDP-Man biosynthesis, Man => GDP-Man (M01015)
  GDP-Man biosynthesis, Fru-6P => GDP-Man (M01000)

Related pathways
  Glycolysis / Gluconeogenesis; Citrate cycle (TCA cycle); Pentose phosphate pathway; Pentose and glucuronate interconversions; Fructose and mannose metabolism; Galactose metabolism; Ascorbate and aldarate metabolism; Fatty acid biosynthesis; Fatty acid elongation; Fatty acid degradation; Cutin, suberine and wax biosynthesis; Steroid biosynthesis; Ubiquinone and other terpenoid-quinone biosynthesis; Oxidative phosphorylation; Arginine biosynthesis; Purine metabolism; Caffeine metabolism; Pyrimidine metabolism; Alanine, aspartate and glutamate metabolism; Aflatoxin biosynthesis; Glycine, serine and threonine metabolism; Monobactam biosynthesis; Cysteine and methionine metabolism; Valine, leucine and isoleucine degradation; Valine, leucine and isoleucine biosynthesis; Lysine biosynthesis; Lysine degradation; Penicillin and cephalosporin biosynthesis; Arginine and proline metabolism; Carbapenem biosynthesis; Histidine metabolism; Tyrosine metabolism; Phenylalanine metabolism; Tryptophan metabolism; Phenylalanine, tyrosine and tryptophan biosynthesis; Staurosporine biosynthesis; beta-Alanine metabolism; Taurine and hypotaurine metabolism; Phosphonate and phosphinate metabolism; Selenocompound metabolism; Cyanoamino acid metabolism; D-Amino acid metabolism; Glutathione metabolism; Starch and sucrose metabolism; N-Glycan biosynthesis; Other glycan degradation; Various types of N-glycan biosynthesis; Other types of O-glycan biosynthesis; Mannose type O-glycan biosynthesis; Amino sugar and nucleotide sugar metabolism; Glycosaminoglycan degradation; Glycerolipid metabolism; Inositol phosphate metabolism; Glycosylphosphatidylinositol (GPI)-anchor biosynthesis; Glycerophospholipid metabolism; Ether lipid metabolism; Arachidonic acid metabolism; Linoleic acid metabolism; alpha-Linolenic acid metabolism; Sphingolipid metabolism; Glycosphingolipid biosynthesis - globo and isoglobo series; Glycosphingolipid biosynthesis - ganglio series; Pyruvate metabolism; Glyoxylate and dicarboxylate metabolism; Propanoate metabolism; Butanoate metabolism; C5-Branched dibasic acid metabolism; One carbon pool by folate; Methane metabolism; Carbon fixation by Calvin cycle; Thiamine metabolism; Riboflavin metabolism; Vitamin B6 metabolism; Nicotinate and nicotinamide metabolism; Pantothenate and CoA biosynthesis; Biotin metabolism; Lipoic acid metabolism; Folate biosynthesis; Atrazine degradation; Porphyrin metabolism; Terpenoid backbone biosynthesis; Diterpenoid biosynthesis; Carotenoid biosynthesis; Sesquiterpenoid and triterpenoid biosynthesis; Nitrogen metabolism; Sulfur metabolism; Biosynthesis of various plant secondary metabolites; Biosynthesis of unsaturated fatty acids
